De Novo Triacylglycerol Biosynthesis TG(16:1(9Z)/20:4(8Z,11Z,14Z,17Z)/24:1(15Z)) (SMP0021595, PW022470)

Organism: Homo sapiens
Category: Metabolic

Summary:
A triglyceride (TG, triacylglycerol, TAG, or triacylglyceride) is an ester derived from glycerol and three fatty acids. Triglycerides are the main constituents of body fat in humans and other animals, as well as vegetable fat. They are also present in the blood to enable the bidirectional transference of adipose fat and blood glucose from the liver, and are a major component of human skin oils. (Wikipedia) De novo biosynthesis of triglycerides is also known as the phosphatidic acid pathway, and it is mainly associated with the liver and adipose tissue. All membrane-localized enzymes are coloured dark green in the image. First, dihydroxyacetone phosphate (or glycerone phosphate) from glycolysis is used by the cytosolic enzyme glycerol-3-phosphate dehydrogenase [NAD(+)] to synthesize sn-glycerol 3-phosphate. Second, the mitochondrial outer membrane enzyme glycerol-3-phosphate acyltransferase esterifies an acyl-group to the sn-1 position of sn-glycerol 3-phosphate to form 1-acyl-sn-glycerol 3-phosphate (lysophosphatidic acid or LPA). The next three steps are localized to the endoplasmic reticulum membrane. The enzyme 1-acyl-sn-glycerol-3-phosphate acyltransferase converts LPA into phosphatidic acid (1,2-diacyl-sn-glycerol 3-phosphate) by esterifying an acyl-group to the sn-2 position of the glycerol backbone. Next, magnesium-dependent phosphatidate phosphatase catalyzes the conversion of phosphatidic acid into diacylglycerol. Last, the enzyme diacylglycerol O-acyltransferase synthesizes triacylglycerol from diacylglycerol and a fatty acyl-CoA.

Steps:
1. NADH + Dihydroxyacetone phosphate + Hydrogen Ion => NAD + Glycerol 3-phosphate; enzyme: Glycerol-3-phosphate dehydrogenase [NAD(+)], cytoplasmic (GPD1)
2. Palmitoleyl-CoA + Glycerol 3-phosphate => Coenzyme A + LPA(16:1(9Z)/0:0); enzyme: Glycerol-3-phosphate acyltransferase 1, mitochondrial (GPAM)
3. LPA(16:1(9Z)/0:0) + Eicosatetraenoyl-CoA => Coenzyme A + PA(16:1(9Z)/20:4(8Z,11Z,14Z,17Z)); enzyme: 1-acyl-sn-glycerol-3-phosphate acyltransferase alpha (AGPAT1)
4. Water + PA(16:1(9Z)/20:4(8Z,11Z,14Z,17Z)) => DG(16:1(9Z)/20:4(8Z,11Z,14Z,17Z)/0:0) + Phosphate; enzyme: Phosphatidate phosphatase LPIN1 (LPIN1)
5. Nervonoyl-CoA + DG(16:1(9Z)/20:4(8Z,11Z,14Z,17Z)/0:0) => Coenzyme A + TG(16:1(9Z)/20:4(8Z,11Z,14Z,17Z)/24:1(15Z)); enzyme: Diacylglycerol O-acyltransferase 1 (DGAT1)

Linked pathways:
Glycolysis via Dihydroxyacetone phosphate

Proteins:
Glycerol-3-phosphate acyltransferase 1, mitochondrial (GPAM, Q9HCL2); Glycerol-3-phosphate dehydrogenase [NAD(+)], cytoplasmic (GPD1, P21695); 1-acyl-sn-glycerol-3-phosphate acyltransferase alpha (AGPAT1, Q99943); Diacylglycerol O-acyltransferase 1 (DGAT1, O75907); Phosphatidate phosphatase LPIN1 (LPIN1, Q14693)

Metabolites:
Coenzyme A; DG(16:1(9Z)/20:4(8Z,11Z,14Z,17Z)/0:0); Dihydroxyacetone phosphate; Eicosatetraenoyl-CoA; Glycerol 3-phosphate; Hydrogen Ion; LPA(16:1(9Z)/0:0); NAD; NADH; Nervonoyl-CoA; PA(16:1(9Z)/20:4(8Z,11Z,14Z,17Z)); Palmitoleyl-CoA; Phosphate; TG(16:1(9Z)/20:4(8Z,11Z,14Z,17Z)/24:1(15Z)); Water

References:
PMID 18238778, PMID 21873652, PMID 16214399, PMID 8944226, PMID 24549054, PMID 7772607, PMID 14702039, PMID 17974005